One subsystem of KBase model GCF_000014425.1, a genome-scale metabolic model of Lactobacillus gasseri ATCC 33323 = JCM 1131: 9 reactions and 6 genes.
The model file names no subsystems; reactions are grouped by the subsystem or pathway that their identifiers have in BiGG, VMH, KEGG or MetaCyc, so a group may be only a fragment of its pathway.

- H2O + Nicotinamide ribonucleotide => Phosphate + N-Ribosylnicotinamide in the cytosol. Nicotinamide ribonucleotide phosphohydrolase (EC 3.1.3.5), encoded by LGAS_RS05250.
- H2O + Nicotinamide => NH3 + Niacin in the cytosol. Nicotinamide amidohydrolase (EC 3.5.1.19, 3.5.1.4), encoded by LGAS_RS05335.
- PPi + Nicotinate ribonucleotide <=> PRPP + Niacin in the cytosol. Nicotinate D-ribonucleotide:diphosphate phosphoribosyltransferase (EC 2.4.2.11), encoded by LGAS_RS07525.
- H+ + PRPP + Quinolinate => CO2 + PPi + Nicotinate ribonucleotide in the cytosol. Nicotinate-nucleotide:pyrophosphate phosphoribosyltransferase (carboxylating) (EC 2.4.2.19), no gene assigned.
- H2O + Nicotinate ribonucleotide => Phosphate + Nicotinate D-ribonucleoside in the cytosol. Nicotinate D-ribonucleotide phosphohydrolase (EC 3.1.3.5), encoded by LGAS_RS05250.
- ATP + Nicotinate ribonucleotide <=> PPi + Deamido-NAD in the cytosol. ATP:nicotinamide-nucleotide adenylyltransferase (EC 2.7.7.1, 2.7.7.18), encoded by LGAS_RS06895.
- ATP + NH3 + Deamido-NAD => NAD + PPi + AMP + 2 H+ in the cytosol. deamido-NAD+:ammonia ligase (AMP-forming) (EC 6.3.1.5, 6.3.5.1), encoded by nadE.
- ATP + NAD <=> NADP + ADP + H+ in the cytosol. ATP:NAD+ 2'-phosphotransferase (EC 2.7.1.23), encoded by LGAS_RS06645.
- Glycerone-phosphate + Iminoaspartate => 2 H2O + Phosphate + Quinolinate in the cytosol. glycerone phosphate:iminosuccinate alkyltransferase (cyclizing) (EC 2.5.1.72), no gene assigned.

Genes: LGAS_RS05250, LGAS_RS05335, LGAS_RS06895, LGAS_RS07525, LGAS_RS06645, nadE

Subsystem: Nicotinate and nicotinamide metabolism